blankName (JBiaggi/GECKO): Sulfur metabolism
Organism: Yarrowia lipolytica CLIB122
8 reactions and 10 genes.

reaction | equation | compartment | EC | gene rule | PMID
1025: sulfate adenylyltransferase | H+_p+1 + ATP + sulphate + 0.728985 prot_Q6CFD2 => diphosphate + 5'-adenylyl sulfate | cytoplasm | - | YALI0B08184g | -
154: adenylyl-sulfate kinase | ATP + 5'-adenylyl sulfate + 0.0722138 prot_Q6C7J1 => H+_p+1 + ADP + 3'-phospho-5'-adenylyl sulfate | cytoplasm | - | YALI0E00418g | -
1026: sulfate adenylyltransferase (ADP) | H+_p+1 + ADP + sulphate + 0.106713 prot_Q6BZW6 => 5'-adenylyl sulfate + phosphate | cytoplasm | - | YALI0F30349g | -
1027: sulfite reductase (NADPH2) | 5 H+_p+1 + 3 NADPH + sulphite + 0.0668697 prot_Q6C5P4 + 0.0932128 prot_Q6C9H5 => 3 H2O + 3 NADP(+) + hydrogen sulfide | cytoplasm | - | YALI0D11176g and YALI0E16368g | -
883: phosphoadenylyl-sulfate reductase (thioredoxin) | 3'-phospho-5'-adenylyl sulfate + TRX1 + 0.124282 prot_Q6C399 + 0.317788 prot_Q6CFD3 => 2 H+_p+1 + TRX1-disulphide + adenosine 3',5'-bismonophosphate + sulphite | cytoplasm | - | YALI0F01496g and YALI0B08140g | -
32: 3',5'-bisphosphate nucleotidase | H2O + adenosine 3',5'-bismonophosphate + 0.259047 prot_Q6C055 => phosphate + AMP | cytoplasm | - | YALI0F27665g | -
R00508_EXP_1: 3'-Phospho-5'-adenylyl sulfate 3'-phosphohydrolase | 3'-phospho-5'-adenylyl sulfate + H2O + 3.6788 prot_Q6CC93 => 5'-adenylyl sulfate + phosphate | cytoplasm | - | YALI0C11363g | -
R00508_EXP_2: 3'-Phospho-5'-adenylyl sulfate 3'-phosphohydrolase | 3'-phospho-5'-adenylyl sulfate + H2O + 8.81118 prot_Q6CBA5 => 5'-adenylyl sulfate + phosphate | cytoplasm | - | YALI0C20669g | -